Lactobacillus plantarum strain TL2766 (Tjmoutinho/Lactobacillus): Pentose and glucuronate interconversions
Organism: Lactiplantibacillus plantarum
13 reactions and 19 genes.
The model file names no subsystems; reactions are grouped by the subsystem or pathway that their identifiers have in BiGG, VMH, KEGG or MetaCyc, so a group may be only a fragment of its pathway.

reaction | equation | compartment | EC | gene rule | PMID
Xylitol:NAD+ 2-oxidoreductase (D-xylulose-forming) | NAD + Xylitol ⇌ NADH + H+ + D-Lyxulose | cytosol | 1.1.1.9 | 1590_._270_._peg_._954 | -
D-xylose aldose-ketose-isomerase | Xylose ⇌ D-Lyxulose | cytosol | 5.3.1.5 | 1590_._270_._peg_._37 | -
ATP:D-ribulose 5-phosphotransferase | ATP + D-Ribulose ⇌ ADP + H+ + D-Ribulose5-phosphate | cytosol | 2.7.1.16, 2.7.1.47 | 1590_._270_._peg_._2497 or 1590_._270_._peg_._1249 | -
UTP:alpha-D-glucose-1-phosphate uridylyltransferase | UTP + Glucose-1-phosphate ⇌ PPi + UDP-glucose | cytosol | 2.7.7.9 | 1590_._270_._peg_._2124 | -
rxn05122 | H2O + Digalacturonate ⇌ 2 D-Galacturonate | cytosol | 3.2.1.67 | 1590_._270_._peg_._2455 | -
2-Dehydro-3-deoxy-D-gluconate:NAD+ 5-oxidoreductase | NAD + 2-keto-3-deoxygluconate ⇌ NADH + H+ + 2,5-Diketo-3-deoxy-D-gluconate | cytosol | 1.1.1.125, 1.1.1.127 | 1590_._270_._peg_._2548 or 1590_._270_._peg_._2548 | -
ATP:L-xylulose 1-phosphotransferase | ATP + L-Lyxulose ⇌ ADP + H+ + L-Xylulose 1-phosphate | cytosol | 2.7.1.5 | 1590_._270_._peg_._2471 | -
L-xylulose 1-phosphate glycolaldehyde-lyase (glycerone-phosphate-forming) | L-Xylulose 1-phosphate ⇌ Glycerone-phosphate + Glycolaldehyde | cytosol | 4.1.2.19 | 1590_._270_._peg_._2502 or 1590_._270_._peg_._256 | -
L-Arabitol:NADP+ 1-oxidoreductase | NADP + L-Lyxitol ⇌ NADPH + H+ + L-Arabinose | cytosol | 1.1.1.21 | 1590_._270_._peg_._2639 or 1590_._270_._peg_._3143 or 1590_._270_._peg_._367 | -
L-Arabinose aldose-ketose-isomerase | L-Arabinose ⇌ L-Ribulose | cytosol | 5.3.1.4 | 1590_._270_._peg_._2499 or 1590_._270_._peg_._129 | -
ATP:L-ribulose 5-phosphotransferase | ATP + L-Ribulose ⇌ ADP + H+ + L-ribulose-5-phosphate | cytosol | 2.7.1.16 | 1590_._270_._peg_._2497 | -
L-ribulose-5-phosphate 4-epimerase | L-ribulose-5-phosphate ⇌ D-Xylulose5-phosphate | cytosol | 5.1.3.4 | 1590_._270_._peg_._2498 | -
L-ribulose-5-phosphate 3-epimerase | L-ribulose-5-phosphate ⇌ L-Xylulose 5-phosphate | cytosol | 5.-.-.-, 5.1.3.1, 5.1.3.22 | 1590_._270_._peg_._2062 or 1590_._270_._peg_._2560 or 1590_._270_._peg_._839 | -

Genes: 1590_._270_._peg_._954, 1590_._270_._peg_._2498, 1590_._270_._peg_._2497, 1590_._270_._peg_._1249, 1590_._270_._peg_._2499, 1590_._270_._peg_._129, 1590_._270_._peg_._37, 1590_._270_._peg_._2124, 1590_._270_._peg_._2455, 1590_._270_._peg_._2548, 1590_._270_._peg_._2471, 1590_._270_._peg_._2062, 1590_._270_._peg_._2560, 1590_._270_._peg_._839, 1590_._270_._peg_._2639, 1590_._270_._peg_._3143, 1590_._270_._peg_._367, 1590_._270_._peg_._2502, 1590_._270_._peg_._256